Selenoamino acid metabolism in Bacillus cereus BAG4X12 1
Subsystem of AGORA2 Bacillus cereus BAG4X12 1, a genome-scale metabolic model of Bacillus cereus BAG4X12 1, version 2.01. It holds 4 reactions and 18 genes.

- H2O + selenomethionine <-> 2-Oxobutanoate + Methaneselenol + Ammonium in the cytosol. Cystathionine Gamma-Lyase (EC 4.4.1.1), encoded by 1053186.3.4068.peg.
- H2O + Se-Adenosylselenohomocysteine -> Adenosine + Selenohomocysteine in the cytosol. Se-Adenosylselenohomocysteine Hydrolase (EC 3.3.1.1), encoded by IE9_RS00875 or WP_000798711.1 or IE9_RS07185 or WP_000844914.1 or WP_000816768.1 or WP_001007253.1 or IE9_RS19965 or IE9_RS13585 or IE9_RS13590 or WP_000806309.1 or WP_000184435.1 or WP_000709536.1.
- Selenohomocysteine + L-serine -> H2O + Selenocystathionine in the cytosol. Selanocystathionine Beta-Synthase (EC 4.2.1.22), encoded by IE9_RS20535.
- Selenophosphate + L-Seryl-tRNA(Sec) -> H+ + phosphate + L-Selenocysteinyl-tRNA(Sec) in the cytosol. selenocysteine synthase (EC 2.9.1.1), encoded by IE9_RS16905 or WP_000975481.1 or WP_000976874.1 or IE9_RS24150.